Polycyclic aromatic hydrocarbon degradation in Mycobacterium sp. (strain KMS)
Subsystem of Path2Models BMID000000141926, a genome-scale metabolic model of Mycobacterium sp. (strain KMS). It holds 11 reactions and 25 genes.
The model assigns no subsystems; reactions are grouped by the KEGG pathway of their KEGG reaction, so a group may be only a fragment of its pathway. Arrows are two-way because the pipeline did not curate directions.

1. Protocatechuate:oxygen 3,4-oxidoreductase (decyclizing), EC 1.13.11.3
   2 H(+) + 3-carboxy-cis,cis-muconate(3-) <-> 3,4-dihydroxybenzoate + dioxygen  (intracellular)
   Genes: Mkms_1726 or Mkms_1727 or Mkms_1742 or Mkms_1743 or MetaCyc_GH4X_1736_MONOMER or MetaCyc_GH4X_1737_MONOMER or MetaCyc_GH4X_1752_MONOMER or MetaCyc_GH4X_1753_MONOMER

2. R05843, EC 1.13.11.-
   H(+) + NADH(2-) + phenanthrene + dioxygen <-> (3S,4R)-3,4-dihydrophenanthrene-3,4-diol + NAD(+)  (intracellular)
   Genes: Mkms_1660 or Mkms_1667 or Mkms_1668 or Mkms_5621 or Mkms_5625 or Mkms_5626

3. R05649, EC 1.2.1.-
   H2O + 1-Hydroxy-2-naphthaldehyde + NAD(+) <-> H(+) + H(+) + NADH(2-) + 1-hydroxy-2-naphthoate  (intracellular)
   Genes: Mkms_1663 or Mkms_5624

4. 1-hydroxy-2-naphthoate:oxygen 1,2-oxidoreductase (decyclizing), EC 1.13.11.38
   H(+) + (3Z)-4-(2-carboxyphenyl)-2-oxobut-3-enoate(2-) <-> 1-hydroxy-2-naphthoate + dioxygen  (intracellular)
   Genes: Mkms_1654

5. R05650, EC 1.13.11.-
   H(+) + 2-Hydroxy-2H-benzo[h]chromene-2-carboxylate <-> phenanthrene-3,4-diol + dioxygen  (intracellular)
   Genes: Mkms_1656

6. R07687, EC 1.14.-.-
   2 H(+) + dioxygen + acene + 2 e(-) <-> Anthracene-9,10-dihydrodiol  (intracellular)
   Genes: Mkms_0443 or Mkms_0530 or Mkms_5181

7. (3Z)-4-(2-carboxyphenyl)-2-oxobut-3-enoate 2-formylbenzoate-lyase (pyruvate-forming), EC 4.1.2.34
   H2O + (3Z)-4-(2-carboxyphenyl)-2-oxobut-3-enoate(2-) <-> 2-formylbenzoate + pyruvate  (intracellular)
   Genes: Mkms_1655

8. R05648, EC 4.1.2.-
   pyruvate + 1-Hydroxy-2-naphthaldehyde <-> H2O + cis-4-(1'-Hydroxynaphth-2'-yl)-2-oxobut-3-enoate  (intracellular)
   Genes: Mkms_1658

9. R05657, EC 2.1.1.-
   1-phenanthrol + CH3-R <-> L-argininium(1+) + 1-methoxyphenanthrene  (intracellular)
   Genes: Mkms_2245 or Mkms_4554

10. R09180, EC 2.1.1.-
   CH3-R + 1-Hydroxy-6-methoxypyrene <-> 1,6-Dimethoxypyrene + L-argininium(1+)  (intracellular)
   Genes: Mkms_2245 or Mkms_4554

11. R09177, EC 2.1.1.-
   H(+) + S-adenosyl-L-homocysteine + 1-Methoxypyrene <-> S-adenosyl-L-methionine + 1-Hydroxypyrene  (intracellular)
   Genes: Mkms_2245 or Mkms_4554

Genes: Mkms_1726, Mkms_1727, Mkms_1742, Mkms_1743, MetaCyc_GH4X_1736_MONOMER, MetaCyc_GH4X_1737_MONOMER, MetaCyc_GH4X_1752_MONOMER, MetaCyc_GH4X_1753_MONOMER, Mkms_1663, Mkms_5624, Mkms_1655, Mkms_1658, Mkms_1660, Mkms_1667, Mkms_1668, Mkms_5621, Mkms_5625, Mkms_5626, Mkms_1656, Mkms_1654, Mkms_2245, Mkms_4554, Mkms_0443, Mkms_0530, Mkms_5181